filtered-Reactions.tbl (DriesClose/Validation-PaRMMoSaHN): coenzyme A biosynthesis I (prokaryotic)
Organism: an organism or community that the file does not name
3 reactions and 3 genes.

- H+ + (R)-4'-Phosphopantothenoyl-L-cysteine -> CO2 + Phosphopantetheine in the cytosol. N-[(R)-4'-Phosphopantothenoyl]-L-cysteine carboxy-lyase (EC 4.1.1.36), encoded by MAHDIM_03215.
- ATP + Phosphopantetheine <-> PPi + Dephospho-CoA in the cytosol. ATP:pantetheine-4'-phosphate adenylyltransferase (EC 2.7.7.3), encoded by MAHDIM_12280.
- ATP + Dephospho-CoA -> H+ + ADP + CoA in the cytosol. ATP:dephospho-CoA 3'-phosphotransferase (EC 2.7.1.24), encoded by MAHDIM_03745.